One carbon pool by folate - Enterobacter sp. 638
KEGG pathway ent00670
Organism: Enterobacter sp. 638 (Prokaryotes > Bacteria > Enterobacteria > Enterobacter)
The steps and any description are KEGG's general ones. This genome's genes are matched to them by orthology.
Class: Metabolism > Metabolism of cofactors and vitamins

Cysteine biosynthesis, homocysteine + serine => cysteine (module M00338, complete in this genome):
1) L-Serine + L-Homocysteine => L-Cystathionine. L-Serine + L-Homocysteine <=> L-Cystathionine + H2O (R01290, EC 4.2.1.22). Catalysed by cystathionine beta-synthase: Ent638_1770.
2) L-Cystathionine => L-Cysteine. L-Cystathionine + H2O <=> L-Cysteine + Ammonia + 2-Oxobutanoate (R01001, EC 4.4.1.1). Catalysed by cystathionine gamma-lyase: Ent638_1769.

C1-unit interconversion, prokaryotes (module M00140, partly present):
1) Tetrahydrofolate <=> 5,10-Methylenetetrahydrofolate. 5,10-Methylenetetrahydrofolate + Glycine + H2O <=> Tetrahydrofolate + L-Serine (R00945, EC 2.1.2.1). Catalysed by glycine hydroxymethyltransferase: Ent638_3036.
2) 5,10-Methylenetetrahydrofolate <=> 5,10-Methenyltetrahydrofolate. 5,10-Methylenetetrahydrofolate + NADP+ <=> 5,10-Methenyltetrahydrofolate + NADPH (R01220, EC 1.5.1.5). Catalysed by methylenetetrahydrofolate dehydrogenase (NADP+) / methenyltetrahydrofolate cyclohydrolase: Ent638_0986.
3) 5,10-Methenyltetrahydrofolate <=> 10-Formyltetrahydrofolate. 5,10-Methenyltetrahydrofolate + H2O <=> 10-Formyltetrahydrofolate + H+ (R01655, EC 3.5.4.9). Catalysed by methylenetetrahydrofolate dehydrogenase (NADP+) / methenyltetrahydrofolate cyclohydrolase: Ent638_0986.
4) 10-Formyltetrahydrofolate <=> Tetrahydrofolate. Reaction R00943. No gene is listed for this step.

Further reactions:
* L-Methionine => S-Adenosyl-L-methionine. Orthophosphate + Diphosphate + S-Adenosyl-L-methionine <=> ATP + L-Methionine + H2O (R00177, EC 2.5.1.6). Catalysed by S-adenosylmethionine synthetase: Ent638_3346.
* 5-Methyltetrahydrofolate <=> Tetrahydrofolate. 5-Methyltetrahydrofolate + L-Homocysteine <=> Tetrahydrofolate + L-Methionine (R00946, EC 2.1.1.13). Catalysed by 5-methyltetrahydrofolate--homocysteine methyltransferase: Ent638_0222.
* Tetrahydrofolate <=> 5,10-Methylenetetrahydrofolate. [Protein]-S8-aminomethyldihydrolipoyllysine + Tetrahydrofolate <=> Dihydrolipoylprotein + 5,10-Methylenetetrahydrofolate + Ammonia (R04125, EC 2.1.2.10). Catalysed by glycine cleavage system T protein (aminomethyltransferase): Ent638_3324.
* 5,10-Methylenetetrahydrofolate <=> Dihydrofolate. dUMP + 5,10-Methylenetetrahydrofolate <=> Dihydrofolate + dTMP (R02101, EC 2.1.1.45). Catalysed by thymidylate synthase: Ent638_3269.
* Dihydrofolate <=> Tetrahydrofolate. Tetrahydrofolate + NAD+ <=> Dihydrofolate + NADH + H+ (R00936, EC 1.5.1.3). Catalysed by dihydrofolate reductase: Ent638_0597; dihydromonapterin reductase / dihydrofolate reductase: Ent638_1846.
* Dihydrofolate <=> Tetrahydrofolate. Tetrahydrofolate + NADP+ <=> Dihydrofolate + NADPH + H+ (R00939, EC 1.5.1.3). Catalysed by dihydrofolate reductase: Ent638_0597; dihydromonapterin reductase / dihydrofolate reductase: Ent638_1846.
* 5,10-Methylenetetrahydrofolate => 5-Methyltetrahydrofolate. 5-Methyltetrahydrofolate + NAD+ <=> 5,10-Methylenetetrahydrofolate + NADH + H+ (R07168, EC 1.5.1.54). Catalysed by methylenetetrahydrofolate reductase (NADH): Ent638_4033.
* 5,10-Methenyltetrahydrofolate => Folinic acid. Folinic acid <=> 5,10-Methenyltetrahydrofolate + H2O (R02300, EC 2.1.2.10). Catalysed by glycine cleavage system T protein (aminomethyltransferase): Ent638_3324.
* Folinic acid => 5,10-Methenyltetrahydrofolate. ATP + Folinic acid + H+ <=> ADP + Orthophosphate + 5,10-Methenyltetrahydrofolate (R02301, EC 6.3.3.2). Catalysed by 5-formyltetrahydrofolate cyclo-ligase: Ent638_3331.
* 5,10-Methenyltetrahydrofolate => Tetrahydrofolate. 5'-Phosphoribosylglycinamide + 5,10-Methenyltetrahydrofolate + H2O <=> 5'-Phosphoribosyl-N-formylglycinamide + Tetrahydrofolate (R04326, EC 2.1.2.2). Catalysed by phosphoribosylglycinamide formyltransferase 1: Ent638_2989.
* 10-Formyltetrahydrofolate => Tetrahydrofolate. 10-Formyltetrahydrofolate + H2O <=> Formate + Tetrahydrofolate (R00944, EC 3.5.1.10). Catalysed by formyltetrahydrofolate deformylase: Ent638_2311.
* 10-Formyltetrahydrofolate <=> Tetrahydrofolate. 10-Formyltetrahydrofolate + 5'-Phosphoribosylglycinamide <=> Tetrahydrofolate + 5'-Phosphoribosyl-N-formylglycinamide (R04325, EC 2.1.2.2). Catalysed by phosphoribosylglycinamide formyltransferase 1: Ent638_2989.
* 10-Formyltetrahydrofolate <=> Tetrahydrofolate. 10-Formyltetrahydrofolate + 1-(5'-Phosphoribosyl)-5-amino-4-imidazolecarboxamide <=> Tetrahydrofolate + 1-(5'-Phosphoribosyl)-5-formamido-4-imidazolecarboxamide (R04560, EC 2.1.2.3). Catalysed by phosphoribosylaminoimidazolecarboxamide formyltransferase / IMP cyclohydrolase: Ent638_0216.
* L-Homocysteine => L-Methionine. S-Methyl-L-methionine + L-Homocysteine <=> 2 L-Methionine (R11063, EC 2.1.1.10). Catalysed by homocysteine S-methyltransferase: Ent638_0828.
* Folate => Tetrahydrofolate. Tetrahydrofolate + 2 NAD+ <=> Folate + 2 NADH + 2 H+ (R00937, EC 1.5.1.3). Catalysed by dihydrofolate reductase: Ent638_0597.
* Folate => Tetrahydrofolate. Tetrahydrofolate + 2 NADP+ <=> Folate + 2 NADPH + 2 H+ (R00940, EC 1.5.1.3). Catalysed by dihydrofolate reductase: Ent638_0597.
* Folate <=> Dihydrofolate. Dihydrofolate + NAD+ <=> Folate + NADH + H+ (R02235, EC 1.5.1.3). Catalysed by dihydrofolate reductase: Ent638_0597.
* Folate <=> Dihydrofolate. Dihydrofolate + NADP+ <=> Folate + NADPH + H+ (R02236, EC 1.5.1.3). Catalysed by dihydrofolate reductase: Ent638_0597.

Other genes on the map:
* Ent638_0662: dihydrolipoamide dehydrogenase [K00382; EC 1.8.1.4]
* Ent638_3322: glycine dehydrogenase (decarboxylating) beta subunit / glycine dehydrogenase (decarboxylating) alpha subunit [K00281; EC 1.4.4.2]
* Ent638_3323: glycine cleavage system H protein [K02437]

Compounds on the reference map, across all species:
ATP; S-Adenosyl-L-methionine; S-Adenosyl-L-homocysteine; Glycine; L-Serine; L-Methionine; L-Cysteine; Tetrahydrofolate; Choline; 5,10-Methylenetetrahydrofolate; L-Homocysteine; Adenosine; Sarcosine; 10-Formyltetrahydrofolate; dTMP; dUMP; Dihydrofolate; 5-Methyltetrahydrofolate; 5,10-Methenyltetrahydrofolate; Folate; Betaine aldehyde; 5-Formiminotetrahydrofolate; Betaine; N,N-Dimethylglycine; L-Cystathionine; Folinic acid

Modules complete in this genome:
* Tetrahydrofolate biosynthesis, GTP => THF (M00126)
* Cysteine biosynthesis, homocysteine + serine => cysteine (M00338)
* Glycine cleavage system (M00621)

Related pathways:
* Glycine, serine and threonine metabolism; Cysteine and methionine metabolism; Folate biosynthesis
